Generated by homology with MetaCyc database (JunGeng/Microbiota-D3): tRNA-uridine 2-thiolation (bacteria)
Organism: Ruminococcus sp. 5
3 reactions and 5 genes.

reaction | equation | compartment | EC | gene rule | PMID
cysteine desulfurase;L-cysteine:[protein cysteine] sulfurtransferase | L-cysteine + -Cys- -> L-alanine + C15812 | system | - | WP_008704069.1 or WP_008706318.1 or WP_008707399.1 | -
tRNA-specific 2-thiouridylase | ATP + A(H2) + TusE-S-sulfanylcysteine + a tRNA uridine34 -> AMP + an oxidized electron carrier + diphosphate + H+ + TusE-L-cysteine + a 2-thiouridine in tRNA | system | 2.8.1.13 | WP_008706462.1 | -
5-carboxymethylaminomethyluridine-tRNA synthase | an oxidized electron carrier + glycine + GTP + (-)CH2H4folate + H2O + a 2-thiouridine in tRNA -> DIHYDROFOLATE-GLU-N + A(H2) + GDP + 2 H+ + phosphate + a 5-carboxymethylaminomethyl-2-thiouridine34 in tRNA | system | - | WP_020993345.1 | -